SRR9222331.asm1 (Gibbons-Lab/2021_microbiome_course_data): Secondary transporters
Organism: an organism or community that the file does not name
12 reactions and 14 genes.
The model file names no subsystems; reactions are grouped by the subsystem or pathway that their identifiers have in BiGG, VMH, KEGG or MetaCyc, so a group may be only a fragment of its pathway.

reaction | equation | compartment | EC | gene rule | PMID
ABG4t2 | 4-aminobenzoate-glutamate [extracellular space] + H+ [extracellular space] → 4-aminobenzoate-glutamate [cytosol] + H+ [cytosol] | several | - | k79_27_62 or k79_75_19 | -
CAt6 | Calcium [cytosol] + Sodium [extracellular space] ⇌ Calcium [extracellular space] + Sodium [cytosol] | several | - | k79_43_63 | -
CELBt2 | Cellobiose [extracellular space] + H+ [extracellular space] → Cellobiose [cytosol] + H+ [cytosol] | several | - | k79_64_5 | -
2-dehydro-3-deoxy-D-gluconate transport via proton symport, reversible | 2-Dehydro-3-deoxy-D-gluconate [extracellular space] + H+ [extracellular space] → 2-Dehydro-3-deoxy-D-gluconate [cytosol] + H+ [cytosol] | several | - | k79_1_16 | -
GALt2_3 | Beta D-Galactose [extracellular space] + H+ [extracellular space] → Beta D-Galactose [cytosol] + H+ [cytosol] | several | - | k79_64_5 | -
GLCAt2 | Alpha D-glucose [extracellular space] + H+ [extracellular space] → Alpha D-glucose [cytosol] + H+ [cytosol] | several | - | k79_64_5 | -
MALt3r | H+ [extracellular space] + L-Malate [cytosol] → H+ [cytosol] + L-Malate [extracellular space] | several | - | k79_121_20 or k79_54_11 | -
NAt6 | H+ [extracellular space] + Sodium [extracellular space] → H+ [cytosol] + Sodium [cytosol] | several | - | k79_108_31 or k79_27_26 | -
D sorbitol transport in via proton symport | H+ [extracellular space] + D-Sorbitol [extracellular space] → H+ [cytosol] + D-Sorbitol [cytosol] | several | - | k79_64_5 or k79_96_129 | -
XANt3 | Uracil [extracellular space] + Xanthine [extracellular space] → Uracil [cytosol] + Xanthine [cytosol] | several | - | k79_43_68 | -
Major Facilitator(MFS) TCDB:2.A.18.6.3 | L-Aspartate [extracellular space] + Sodium [extracellular space] → L-Aspartate [cytosol] + Sodium [cytosol] | several | - | k79_108_22 or k79_96_18 | -
Major Facilitator(MFS) TCDB:2.A.1.14.6 | Sodium [extracellular space] + Phosphate [extracellular space] → Sodium [cytosol] + Phosphate [cytosol] | several | - | k79_40_33 | -